AGORA2 Salmonella enterica subsp enterica serovar Typhi str ST0208: Fluorobenzoate degradation
Organism: Salmonella enterica subsp enterica serovar Typhi str ST0208
3 reactions and 1 gene.

- 3-Fluorocyclohexadiene-cis,cis-1,2-diol-1-carboxylate + Nicotinamide adenine dinucleotide → 3-Fluorocatechol + Carbon dioxide + Nicotinamide adenine dinucleotide - reduced in the cytosol. 3-fluorocyclohexadiene-cis,cis-1,2-diol-1-carboxylate:NAD+oxidoreductase (decarboxylating), encoded by WP_000135726.1.
- 4-Fluorocyclohexadiene-cis,cis-1,2-diol-1-carboxylate + Nicotinamide adenine dinucleotide ⇌ 4-Fluorocatechol + Carbon dioxide + Nicotinamide adenine dinucleotide - reduced in the cytosol. 4-fluorocyclohexadiene-cis,cis-1,2-diol-1-carboxylate:NAD+oxidoreductase (decarboxylating), encoded by WP_000135726.1.
- 5-Fluorocyclohexadiene-cis,cis-1,2-diol-1-carboxylate + Nicotinamide adenine dinucleotide ⇌ 4-Fluorocatechol + Carbon dioxide + Nicotinamide adenine dinucleotide - reduced in the cytosol. 5-Fluorocyclohexadiene-cis,cis-1,2-diol-1-carboxylate:NAD+oxidoreductase (decarboxylating), encoded by WP_000135726.1.